Gut microbiome atlas model msp_0838: Pantothenate and CoA biosynthesis
Organism: Candidatus Gastranaerophilales sp2 (metagenomic species pangenome msp_0838)
12 reactions.
The model file names no subsystems; reactions are grouped by the subsystem or pathway that their identifiers have in BiGG, VMH, KEGG or MetaCyc, so a group may be only a fragment of its pathway.

1. 2-Acetolactate pyruvate-lyase (carboxylating) (rxn00003), EC 2.2.1.6, 4.1.3.18
   2 Pyruvate + H+ => CO2 + ALCTT  (cytosol)

2. 2,3-Dihydroxy-3-methylbutanoate:NADP+ oxidoreductase (isomerizing) (rxn02186), EC 1.1.1.86
   NADPH + H+ + ALCTT => NADP + 2,3-Dihydroxy-isovalerate  (cytosol)

3. 2,3-Dihydroxy-3-methylbutanoate hydro-lyase (rxn00898), EC 4.2.1.9
   2,3-Dihydroxy-isovalerate => H2O + 3-Methyl-2-oxobutanoate  (cytosol)

4. 5,10-Methylenetetrahydrofolate:3-methyl-2-oxobutanoate (rxn00912), EC 2.1.2.11
   H2O + 3-Methyl-2-oxobutanoate + 5-10-Methylenetetrahydrofolate <=> Tetrahydrofolate + 2-Dehydropantoate  (cytosol)

5. (R)-Pantoate:NADP+ 2-oxidoreductase (rxn01790), EC 1.1.1.169
   NADPH + H+ + 2-Dehydropantoate => NADP + Pantoate  (cytosol)

6. ATP:pantothenate 4'-phosphotransferase (rxn02128), EC 2.7.1.33, 2.7.1.34
   ATP + Pantetheine => ADP + Phosphopantetheine  (cytosol)

7. ATP:pantetheine-4'-phosphate adenylyltransferase (rxn02175), EC 2.7.7.3
   ATP + Phosphopantetheine <=> PPi + Dephospho-CoA  (cytosol)

8. ATP:dephospho-CoA 3'-phosphotransferase (rxn00100), EC 2.7.1.24
   ATP + Dephospho-CoA => ADP + CoA  (cytosol)

9. ATP:pantothenate 4'-phosphotransferase (rxn03047), EC 2.7.1.33
   ATP + N-Pantothenoylcysteine <=> ADP + (R)-4'-Phosphopantothenoyl-L-cysteine  (cytosol)

10. N-[(R)-4'-Phosphopantothenoyl]-L-cysteine carboxy-lyase (rxn02341), EC 4.1.1.36
   H+ + (R)-4'-Phosphopantothenoyl-L-cysteine => CO2 + Phosphopantetheine  (cytosol)

11. ATP:pantothenate 4'-phosphotransferase (rxn12510), EC 2.7.1.33
   ATP + PAN => ADP + 4-phosphopantothenate  (cytosol)

12. phosphopantothenate-cysteine ligase (rxn09177), EC 6.3.2.5
   CTP + L-Cysteine + 4-phosphopantothenate => PPi + CMP + (R)-4'-Phosphopantothenoyl-L-cysteine  (cytosol)